AGORA2 Acinetobacter baumannii OIFC109: Vitamin B6 metabolism
Organism: Acinetobacter baumannii OIFC109
10 reactions and 10 genes.

1. Erythrose 4-phosphate dehydrogenase (E4PD), EC 1.2.1.72
   D-Erythrose 4-phosphate + Water + Nicotinamide adenine dinucleotide ⇌ 4-Phospho-D-erythronate + 2 proton + Nicotinamide adenine dinucleotide - reduced  (cytosol)
   Genes: 903892.3.1465.peg
   MetaNetX MNXR1822

2. Erythronate 4-phosphate (4per) dehydrogenase (PERD), EC 1.1.1.290
   4-Phospho-D-erythronate + Nicotinamide adenine dinucleotide ⇌ proton + Nicotinamide adenine dinucleotide - reduced + 2-Oxo-3-hydroxy-4-phosphobutanoate  (cytosol)
   Genes: 903892.3.2593_4.peg or 903892.3.895_3.peg
   MetaNetX MNXR4160

3. O-Phospho-4-hydroxy-L-threonine:2-oxoglutarate aminotransferase (OHPBAT), EC 2.6.1.52
   L-glutamate + 2-Oxo-3-hydroxy-4-phosphobutanoate ⇌ 2-Oxoglutarate + O-Phospho-4-hydroxy-L-threonine  (cytosol)
   Genes: 903892.3.871.peg
   MetaNetX MNXR32039

4. 4-Hydroxy-L-threonine synthase (4HTHRS), EC 4.2.3.1
   Water + O-Phospho-4-hydroxy-L-threonine → 4-Hydroxy-L-threonine + hydrogenphosphate  (cytosol)
   Genes: ACIN5109_RS19405
   MetaNetX MNXR239

5. NAD-dependent threonine 4-phosphate dehydrogenase (PHTHRDH), EC 1.1.1.262
   Nicotinamide adenine dinucleotide + O-Phospho-4-hydroxy-L-threonine ⇌ 2-Amino-3-oxo-4-phosphonooxybutyrate + proton + Nicotinamide adenine dinucleotide - reduced  (cytosol)
   Genes: 903892.3.1324_6.peg
   MetaNetX MNXR85368

6. pyridoxine 5-phosphate synthase (PDX5PSYN), EC 2.6.99.2
   3-Amino-2-oxopropyl phosphate + 1-deoxy-D-xylulose 5-phosphate → 2 Water + proton + Pyridoxine 5-phosphate + hydrogenphosphate  (cytosol)
   Genes: 903892.3.802.peg
   MetaNetX MNXR8716

7. Pyridoxine 5-Phosphate Oxidase (PDX5PO), EC 1.4.3.5
   O2 + Pyridoxine 5-phosphate → Hydrogen peroxide + Pyridoxal 5-phosphate  (cytosol)
   Genes: 903892.3.1888.peg
   MetaNetX MNXR4138

8. pyridoxine 5-phosphate oxidase (anaerboic (PDX5PO2), EC 1.4.3.5
   Nicotinamide adenine dinucleotide + Pyridoxine 5-phosphate → proton + Nicotinamide adenine dinucleotide - reduced + Pyridoxal 5-phosphate  (cytosol)

9. Pyridoxine biosynthesis glutamine amidotransferase (PLPS), EC 2.4.2.-
   Glyceraldehyde 3-phosphate + L-glutamine + D-ribulose 5-phosphate(2-) → L-glutamate + 3 Water + proton + hydrogenphosphate + Pyridoxal 5-phosphate  (cytosol)
   Genes: ACIN5109_RS10090
   MetaNetX MNXR79873

10. Pyridoxamine 5-Phosphate Oxidase (PYAM5POr), EC 1.4.3.5
   Water + O2 + Pyridoxamine 5-phosphate → Hydrogen peroxide + Ammonium + Pyridoxal 5-phosphate  (cytosol)
   Genes: ACIN5109_RS13945
   MetaNetX MNXR84084